One subsystem of Anaeromyxobacter dehalogenans 2CP-C (ModelSEED/ProjectNotebooks), a genome-scale metabolic model of Anaeromyxobacter dehalogenans: 18 reactions and 19 genes.
The model file names no subsystems; reactions are grouped by the subsystem or pathway that their identifiers have in BiGG, VMH, KEGG or MetaCyc, so a group may be only a fragment of its pathway.

reaction | equation | compartment | EC | gene rule | PMID
Shikimate:NADP+ 5-oxidoreductase | NADP + Shikimate <-> NADPH + 3-Dehydroshikimate + H+ | cytosol | 1.1.1.25, 1.1.1.282 | peg_184 | -
ATP:shikimate 3-phosphotransferase | ATP + Shikimate <-> 3-phosphoshikimate + ADP | cytosol | 2.7.1.71 | peg_186 | -
Phosphoenolpyruvate:3-phosphoshikimate | 3-phosphoshikimate + Phosphoenolpyruvate <-> Phosphate + 5-O--1-Carboxyvinyl-3-phosphoshikimate + H+ | cytosol | 2.5.1.19 | peg_183 | -
5-O-(1-Carboxyvinyl)-3-phosphoshikimate phosphate-lyase | 5-O--1-Carboxyvinyl-3-phosphoshikimate -> Chorismate + Phosphate + H+ | cytosol | 4.2.3.5 | peg_185 | -
Chorismate pyruvate-lyase (amino-accepting) | Chorismate + NH3 -> Pyruvate + Anthranilate + H+ + H2O | cytosol | 4.1.3.27 | peg_4038 and peg_4039 | -
N-(5-Phospho-D-ribosyl)anthranilate:pyrophosphate | PRPP + Anthranilate -> N-5-phosphoribosyl-anthranilate + PPi | cytosol | 2.4.2.18 | peg_4040 | -
N-(5-Phospho-beta-D-ribosyl)anthranilate ketol-isomerase | N-5-phosphoribosyl-anthranilate <-> 1-(2-carboxyphenylamino)-1-deoxyribulose 5-phosphate | cytosol | 5.3.1.24 | peg_4042 | -
1-(2-Carboxyphenylamino)-1-deoxy-D-ribulose-5-phosphate | 1-(2-carboxyphenylamino)-1-deoxyribulose 5-phosphate + H+ -> Indoleglycerol phosphate + CO2 + H2O | cytosol | 4.1.1.48 | peg_4041 | -
(1S,2R)-1-C-(indol-3-yl)glycerol 3-phosphate | Indoleglycerol phosphate <-> Glyceraldehyde3-phosphate + indol | cytosol | 4.1.2.8, 4.2.1.20 | peg_4044 and peg_4043 | -
L-Serine hydro-lyase (adding indoleglycerol-phosphate) | L-Serine + indol <-> L-Tryptophan + H2O | cytosol | 4.2.1.122, 4.2.1.20 | peg_4044 and peg_4043 | -
Chorismate pyruvate-lyase (amino-accepting) | Chorismate + L-Glutamine -> L-Glutamate + Pyruvate + Anthranilate + H+ | cytosol | 4.1.3.27 | peg_4038 and peg_4039 | -
Chorismate pyruvatemutase | Chorismate -> Prephenate | cytosol | 5.4.99.5 | peg_4045 or peg_181 | -
Prephenate hydro-lyase (decarboxylating) | Prephenate + H+ -> Phenylpyruvate + CO2 + H2O | cytosol | 4.2.1.51, 4.2.1.91 | peg_1774 | -
Prephenate:NAD+ oxidoreductase(decarboxylating) | Prephenate + NAD -> p-hydroxyphenylpyruvate + NADH + CO2 | cytosol | 1.3.1.12 | peg_182 | -
Prephenate:NADP+ oxidoreductase(decarboxylating) | NADP + Prephenate -> p-hydroxyphenylpyruvate + NADPH + CO2 | cytosol | 1.3.1.13 | peg_182 | -
Phosphoenolpyruvate:D-erythrose-4-phosphate | D-Erythrose4-phosphate + Phosphoenolpyruvate + H2O -> Phosphate + H+ + DAHP | cytosol | 2.5.1.54, 4.1.2.15 | peg_2100 or peg_4045 or peg_2946 | -
2-Dehydro-3-deoxy-D-arabino-heptonate 7-phosphate phosphate-lyase | DAHP -> Phosphate + H+ + 5-Dehydroquinate | cytosol | 4.2.3.4 | peg_187 | -
3-Dehydroquinate hydro-lyase | 5-Dehydroquinate -> 3-Dehydroshikimate + H2O | cytosol | 4.2.1.10 | peg_188 | -

Subsystem: Phenylalanine, tyrosine and tryptophan biosynthesis